Pathway: Toluene degradation - Devosia sp. MC521
KEGG pathway devo00623
Organism: Devosia sp. MC521 (Prokaryotes > Bacteria > Alphaproteobacteria > Devosia)
Genes are placed on KEGG's reference pathway by orthology. The organism may not use every step.
Class: Metabolism > Xenobiotics biodegradation and metabolism

Reactions:
- 2-Chloro-5-methylmaleylacetate => 5-Methylmaleylacetate. 2-Chloro-5-methylmaleylacetate + NADH + H+ <=> 5-Methylmaleylacetate + NAD+ + Hydrochloric acid (R09223, EC 1.3.1.32). Catalysed by maleylacetate reductase: H4N61_05140.
- 5-Methylmaleylacetate => 2-Methyl-3-oxoadipate. 5-Methylmaleylacetate + NADH + H+ <=> 2-Methyl-3-oxoadipate + NAD+ (R09224, EC 1.3.1.32). Catalysed by maleylacetate reductase: H4N61_05140.
